Galactose metabolism in Streptococcus pasteurianus 651 SPAS 0 477 18720
Subsystem of AGORA2 Streptococcus pasteurianus 651 SPAS 0 477 18720, a genome-scale metabolic model of Streptococcus pasteurianus 651 SPAS 0 477 18720, version 2.01. It holds 8 reactions and 12 genes.

- H2O + Lactose 6-phosphate <=> 6-Phospho-D-galactose + beta D-glucose in the cytosol. 6-phospho-beta-galactosidase (EC 3.2.1.85), encoded by ADI20_RS02950 or ADI20_RS05340.
- 6-Phospho-D-galactose <=> D-Tagatose 6-phosphate in the cytosol. galactose-6-phosphate isomerase (EC 5.3.1.26), encoded by ADI20_RS01520 or ADI20_RS01515.
- D-Glucose 1-phosphate + H+ + UTP <=> Diphosphate + UDPglucose in the cytosol. UTP-Glucose-1-Phosphate Uridylyltransferase (EC 2.7.7.9), encoded by ADI20_RS01730.
- UDPglucose <=> UDP-D-galactose(2-) in the cytosol. UDPglucose 4-Epimerase (EC 5.1.3.2), encoded by ADI20_RS08565 or ADI20_RS05270 or ADI20_RS08540.
- D-galactopyranose 1-phosphate + H+ + UTP <=> Diphosphate + UDP-D-galactose(2-) in the cytosol. Galactose-1-Phosphate Uridylyltransferase (EC 2.7.7.10, 2.7.7.64), encoded by ADI20_RS05275.
- H2O + Lactose => D-Galactose + D-glucose in the cytosol. b-galactosidase (EC 3.2.1.23), encoded by ADI20_RS00720.
- ATP + D-Galactose => ADP + D-galactopyranose 1-phosphate + H+ in the cytosol. Galactokinase (EC 2.7.1.6), encoded by ADI20_RS05280.
- D-Tagatose 1,6-biphosphate <=> Dihydroxyacetone phosphate + Glyceraldehyde 3-phosphate in the cytosol. Tagatose-bisphosphate aldolase (EC 4.1.2.40), encoded by ADI20_RS01725.